One subsystem of 873533.3 (emmamglass/ProbioticsAndWomensHealth), a genome-scale metabolic model of Hoylesella oralis ATCC 33269: 15 reactions and 9 genes.
The model file names no subsystems; reactions are grouped by the subsystem or pathway that their identifiers have in BiGG, VMH, KEGG or MetaCyc, so a group may be only a fragment of its pathway.
Identifiers like peo:AS203_07175 are KEGG genes, often of other species, which seem to stand in for this genome's matching genes.

1. RXN-6321, EC 2.1.2.10
   5-Formyltetrahydrofolate + H+ => 5-10-Methenyltetrahydrofolate + H2O  (cytosol)
   Genes: peo:AS203_07175

2. N2-Formyl-N1-(5-phospho-D-ribosyl)glycinamide formyltransferase, EC 2.1.2.2
   2 H+ + Tetrahydrofolate + N-Formyl-GAR <=> GAR + H2O + 5-10-Methenyltetrahydrofolate  (cytosol)
   Genes: poc:NCTC13071_02193

3. Methenyltetrahydrofolate Cyclohydrolase, EC 3.5.4.9
   H+ + 10-Formyltetrahydrofolate <=> H2O + 5-10-Methenyltetrahydrofolate  (cytosol)
   Genes: pfus:ADJ77_03680

4. Methylenetetrahydrofolate Dehydrogenase (Nadp+), EC 1.5.1.5
   NADPH + 5-10-Methenyltetrahydrofolate <=> NADP + 5-10-Methylenetetrahydrofolate  (cytosol)
   Genes: pfus:ADJ77_03680

5. 5-Methyltetrahydrofolate:Nad+ Oxidoreductase, EC 1.5.1.20
   NADH + H+ + 5-10-Methylenetetrahydrofolate <=> NAD + 5-Methyltetrahydrofolate  (cytosol)
   Genes: pru:PRU_1700

6. 5,10-methylenetetrahydrofolate reductase (FADH)-(NADP), EC 1.5.1.20
   NADPH + H+ + 5-10-Methylenetetrahydrofolate <=> NADP + 5-Methyltetrahydrofolate  (cytosol)
   Genes: pru:PRU_1700

7. 5-Formyltetrahydrofolate Cyclo-Ligase, EC 6.3.3.2
   ATP + 5-Formyltetrahydrofolate => ADP + Phosphate + 5-10-Methenyltetrahydrofolate  (cytosol)
   Genes: peo:AS203_05750

8. Formate--Tetrahydrofolate Ligase, EC 6.3.4.3
   ATP + Formate + Tetrahydrofolate <=> ADP + Phosphate + 10-Formyltetrahydrofolate  (cytosol)
   Genes: pit:PIN17_A0100

9. 10-Formyltetrahydrofolate:L-methionyl-tRNA N-formyltransferase, EC 2.1.2.9
   L-Methionyl-tRNA + 10-Formyltetrahydrofolate <=> N-Formylmethionyl-tRNA + H+ + Tetrahydrofolate  (cytosol)
   Genes: poc:NCTC13071_01923 or exm:U719_10860

10. 5,6,7,8-Tetrahydrofolate:Nadp+ Oxidoreductase, EC 1.5.1.3
   Folate + 2 NADPH + 2 H+ <=> 2 NADP + Tetrahydrofolate  (cytosol)
   Genes: pru:PRU_1279

11. 5,6,7,8-tetrahydrofolate:NADP+ oxidoreductase, EC 1.5.1.3
   NADP + Tetrahydrofolate <=> NADPH + H+ + Dihydrofolate  (cytosol)
   Genes: pru:PRU_1279

12. Dihydrofolate:NAD+ oxidoreductase, EC 1.5.1.3
   NAD + Dihydrofolate <=> NADH + H+ + Folate  (cytosol)
   Genes: pru:PRU_1279

13. 5,6,7,8-Tetrahydrofolate:NAD+ oxidoreductase, EC 1.5.1.3
   2 NAD + Tetrahydrofolate <=> 2 NADH + 2 H+ + Folate  (cytosol)
   Genes: pru:PRU_1279

14. Dihydrofolate:NADP+ oxidoreductase, EC 1.5.1.3
   NADP + Dihydrofolate <=> NADPH + H+ + Folate  (cytosol)
   Genes: pru:PRU_1279

15. 5,6,7,8-Tetrahydrofolate:NAD+ oxidoreductase, EC 1.5.1.3
   NADH + H+ + Dihydrofolate <=> NAD + Tetrahydrofolate  (cytosol)
   Genes: pru:PRU_1279

Subsystem: One carbon pool by folate